KBase model GCF_000092245.1: Phenylalanine, tyrosine and tryptophan biosynthesis
Organism: Arcobacter nitrofigilis DSM 7299
19 reactions and 17 genes.
The model file names no subsystems; reactions are grouped by the subsystem or pathway that their identifiers have in BiGG, VMH, KEGG or MetaCyc, so a group may be only a fragment of its pathway.

- ATP + Shikimate <=> ADP + H+ + 3-phosphoshikimate in the cytosol. ATP:shikimate 3-phosphotransferase (EC 2.7.1.71), encoded by ARNIT_RS03210.
- Phosphoenolpyruvate + 3-phosphoshikimate <=> Phosphate + 5-O--1-Carboxyvinyl-3-phosphoshikimate in the cytosol. Phosphoenolpyruvate:3-phosphoshikimate 5-O-(1-carboxyvinyl)-transferase (EC 2.5.1.19), encoded by ARNIT_RS02460.
- 5-O--1-Carboxyvinyl-3-phosphoshikimate => Phosphate + Chorismate in the cytosol. 5-O-(1-Carboxyvinyl)-3-phosphoshikimate phosphate-lyase (chorismate-forming) (EC 4.2.3.5), encoded by ARNIT_RS11800.
- L-Glutamine + Chorismate => Pyruvate + L-Glutamate + H+ + Anthranilate in the cytosol. Chorismate pyruvate-lyase (amino-accepting) (EC 4.1.3.27), encoded by ARNIT_RS13270 and ARNIT_RS04640.
- Anthranilate + PRPP => PPi + H+ + N-5-phosphoribosyl-anthranilate in the cytosol. N-(5-Phospho-D-ribosyl)anthranilate:pyrophosphate phosphoribosyl-transferase (EC 2.4.2.18), encoded by ARNIT_RS08240.
- N-5-phosphoribosyl-anthranilate <=> 1-(2-carboxyphenylamino)-1-deoxyribulose 5-phosphate in the cytosol. N-(5-Phospho-beta-D-ribosyl)anthranilate ketol-isomerase (EC 5.3.1.24), encoded by ARNIT_RS10710.
- H+ + 1-(2-carboxyphenylamino)-1-deoxyribulose 5-phosphate => H2O + CO2 + Indoleglycerol phosphate in the cytosol. 1-(2-Carboxyphenylamino)-1-deoxy-D-ribulose-5-phosphate carboxy-lyase(cyclizing) (EC 4.1.1.48), encoded by ARNIT_RS10630.
- Indoleglycerol phosphate <=> Glyceraldehyde3-phosphate + indol in the cytosol. (1S,2R)-1-C-(indol-3-yl)glycerol 3-phosphate D-glyceraldehyde-3-phosphate-lyase (EC 4.1.2.8, 4.2.1.20), encoded by ARNIT_RS04730 and ARNIT_RS12240.
- L-Serine + indol => H2O + L-Tryptophan in the cytosol. L-serine hydro-lyase (adding indole; L-tryptophan-forming) (EC 4.2.1.122, 4.2.1.20), encoded by ARNIT_RS04730 and ARNIT_RS12240.
- NH3 + Chorismate => H2O + Pyruvate + H+ + Anthranilate in the cytosol. chorismate pyruvate-lyase (amino-accepting; anthranilate-forming) (EC 4.1.3.27), encoded by ARNIT_RS13270 and ARNIT_RS04640.
- Chorismate => Prephenate in the cytosol. Chorismate pyruvatemutase (EC 5.4.99.5), no gene assigned.
- NAD + Prephenate => NADH + CO2 + p-hydroxyphenylpyruvate in the cytosol. Prephenate:NAD+ oxidoreductase(decarboxylating) (EC 1.3.1.12), encoded by ARNIT_RS08615.
- NADP + Prephenate => NADPH + CO2 + p-hydroxyphenylpyruvate in the cytosol. Prephenate:NADP+ oxidoreductase(decarboxylating) (EC 1.3.1.13), encoded by ARNIT_RS08615.
- H+ + Prephenate => H2O + CO2 + Phenylpyruvate in the cytosol. prephenate hydro-lyase (decarboxylating; phenylpyruvate-forming) (EC 4.2.1.51, 4.2.1.91), encoded by ARNIT_RS02150.
- Oxaloacetate + Pretyrosine <=> L-Aspartate + Prephenate in the cytosol. L-arogenate:2-oxoglutarate aminotransferase (EC 2.6.1.57, 2.6.1.78), encoded by ARNIT_RS02155.
- NADP + Shikimate <=> NADPH + H+ + 3-Dehydroshikimate in the cytosol. Shikimate:NADP+ 3-oxidoreductase (EC 1.1.1.25, 1.1.1.282), encoded by ARNIT_RS09285.
- H2O + Phosphoenolpyruvate + D-Erythrose4-phosphate => Phosphate + DAHP in the cytosol. Phosphoenolpyruvate:D-erythrose-4-phosphate C-(1-carboxyvinyl)transferase (phosphate hydrolysing, 2-carboxy-2-oxoethyl-forming) (EC 2.5.1.54, 4.1.2.15), encoded by ARNIT_RS14350.
- DAHP => Phosphate + 5-Dehydroquinate in the cytosol. 2-Dehydro-3-deoxy-D-arabino-heptonate 7-phosphate phosphate-lyase (cyclyzing) (EC 4.2.3.4), encoded by ARNIT_RS07730.
- 5-Dehydroquinate => H2O + 3-Dehydroshikimate in the cytosol. 3-Dehydroquinate hydro-lyase (EC 4.2.1.10), encoded by ARNIT_RS03745.

Genes: ARNIT_RS04730, ARNIT_RS12240, ARNIT_RS03210, ARNIT_RS08615, ARNIT_RS07730, ARNIT_RS13270, ARNIT_RS04640, ARNIT_RS09285, ARNIT_RS02150, ARNIT_RS11800, ARNIT_RS02155, ARNIT_RS10710, ARNIT_RS08240, ARNIT_RS02460, ARNIT_RS03745, ARNIT_RS14350, ARNIT_RS10630